Reactions with no subsystem in Achromobacter xylosoxidans NBRC 15126 = ATCC 27061
Subsystem of AGORA 1.03 Achromobacter xylosoxidans NBRC 15126 = ATCC 27061, a genome-scale metabolic model of Achromobacter xylosoxidans NBRC 15126 = ATCC 27061. It holds 21 reactions and 53 genes.

1. ATP synthase (four protons for one ATP)
   ADP [cytosol] + 4 proton [extracellular space] + hydrogenphosphate [cytosol] => ATP [cytosol] + Water [cytosol] + 3 proton [cytosol]
   Genes: g.208127.CDS.927 and g.208127.CDS.484 and g.208127.CDS.120 and g.208127.CDS.152 and g.208127.CDS.267 and g.208127.CDS.127 and g.208127.CDS.728 and g.208127.CDS.808 and g.208127.CDS.870

2. cytochrome oxidase bd (ubiquinol-8: 2 protons)
   2 proton [cytosol] + 0.5 O2 [cytosol] + Ubiquinol-8 [cytosol] => Water [cytosol] + 2 proton [extracellular space] + Ubiquinone-8 [cytosol]
   Genes: (g.208127.CDS.4980 or g.208127.CDS.5611) or (g.208127.CDS.5890 or g.208127.CDS.5896) or (g.208127.CDS.5751 or g.208127.CDS.5526) or (g.208127.CDS.5243 or g.208127.CDS.5065) or ((g.208127.CDS.1306 or g.208127.CDS.5270) and (g.208127.CDS.1791 or g.208127.CDS.5830)) or unknown genes and g.208127.CDS.1387 and unknown genes and g.208127.CDS.463 and unknown genes and g.208127.CDS.915 and unknown genes or (g.208127.CDS.5157 and unknown genes and g.208127.CDS.4998 and unknown gene)

3. formate dehydrogenase (quinone-8: 2 protons), EC 1.2.2.1
   Formate [cytosol] + 3 proton [cytosol] + Ubiquinone-8 [cytosol] => carbon dioxide [cytosol] + 2 proton [extracellular space] + Ubiquinol-8 [cytosol]
   Genes: g.208127.CDS.816 and unknown genes and g.208127.CDS.745 and (g.208127.CDS.297 or g.208127.CDS.472 or g.208127.CDS.524) and unknown gene

4. FMNH2-dependent monooxygenase, EC 1.14.14.5
   Reduced FMN + Isethionic acid + O2 => FMN + glycolaldehyde + Water + proton + Sulfite  (cytosol)
   Genes: g.208127.CDS.279

5. FMNH2-dependent monooxygenase (methanesulfonate), EC 1.14.14.34, 1.14.14.5, 1.14.14.
   Reduced FMN + methanesulfonate + O2 => formaldehyde + FMN + Water + proton + Sulfite  (cytosol)
   Genes: g.208127.CDS.279

6. FMNH2-dependent monooxygenase (ethanesulfonate)
   ethanesulfonate + Reduced FMN + O2 => acetaldehyde + FMN + Water + proton + Sulfite  (cytosol)
   Genes: g.208127.CDS.279

7. FMNH2-dependent monooxygenase (butanesulfonate), EC 1.14.14.5
   butanesulfonate + Reduced FMN + O2 => Butanal + FMN + Water + proton + Sulfite  (cytosol)
   Genes: g.208127.CDS.279

8. FMN-dependent monooxygenase (hexanesulfonate)
   Reduced FMN + hexanesulfonate + O2 => FMN + Water + proton + hexanal + Sulfite  (cytosol)
   Genes: g.208127.CDS.279

9. FMNH2-dependent monooxygenase (sulfoacetate)
   Reduced FMN + O2 + sulfoacetate => FMN + glyoxylate + Water + proton + Sulfite  (cytosol)
   Genes: g.208127.CDS.279

10. ferredoxin oxidoreductase
   Reduced ferredoxin + Nicotinamide adenine dinucleotide phosphate <=> Oxidized ferredoxin + proton + Nicotinamide adenine dinucleotide phosphate - reduced  (cytosol)
   Genes: g.208127.CDS.1424 or g.208127.CDS.2731

11. hydrogenase (ubiquinone-8: 2 protons)
   Hydrogen [cytosol] + 2 proton [cytosol] + Ubiquinone-8 [cytosol] => 2 proton [extracellular space] + Ubiquinol-8 [cytosol]
   Genes: unknown genes and (g.208127.CDS.5830 or g.208127.CDS.1791) and unknown genes

12. NADH dehydrogenase (ubiquinone-8 )
   proton + Nicotinamide adenine dinucleotide - reduced + Ubiquinone-8 => Nicotinamide adenine dinucleotide + Ubiquinol-8  (cytosol)
   Genes: g.208127.CDS.5506

13. NADH dehydrogenase (ubiquinone-8 & 3.5 protons), EC 1.6.5.3
   4.5 proton [cytosol] + Nicotinamide adenine dinucleotide - reduced [cytosol] + Ubiquinone-8 [cytosol] => 3.5 proton [extracellular space] + Nicotinamide adenine dinucleotide [cytosol] + Ubiquinol-8 [cytosol]
   Genes: g.208127.CDS.1148 and g.208127.CDS.1157 and g.208127.CDS.1415 and g.208127.CDS.1319 and g.208127.CDS.1681 and g.208127.CDS.1277 and g.208127.CDS.1024 and g.208127.CDS.1738 and g.208127.CDS.1301 and g.208127.CDS.1184 and g.208127.CDS.1478 and g.208127.CDS.1075 and g.208127.CDS.1118 and g.208127.CDS.1883

14. nitrite Reductase (NADH), EC 1.7.1.15, 1.7.1.4
   5 proton + 3 Nicotinamide adenine dinucleotide - reduced + Nitrite => 2 Water + 3 Nicotinamide adenine dinucleotide + Ammonium  (cytosol)
   Genes: g.208127.CDS.5438 and g.208127.CDS.4935 and g.208127.CDS.5130

15. Nitrite reductase (NADP), EC 1.7.1.4
   5 proton + 3 Nicotinamide adenine dinucleotide phosphate - reduced + Nitrite => 2 Water + 3 Nicotinamide adenine dinucleotide phosphate + Ammonium  (cytosol)
   Genes: g.208127.CDS.4935 or g.208127.CDS.5438

16. cytochrome oxidase bd (menaquinol-8: 2 protons)
   2 proton [cytosol] + Menaquinol 8 [cytosol] + 0.5 O2 [cytosol] => Water [cytosol] + 2 proton [extracellular space] + Menaquinone 8 [cytosol]
   Genes: g.208127.CDS.915 or (g.208127.CDS.5611 or g.208127.CDS.4980) or (g.208127.CDS.1791 or g.208127.CDS.5830) or g.208127.CDS.463 or (g.208127.CDS.5890 or g.208127.CDS.5896) or (g.208127.CDS.1306 or g.208127.CDS.5270) or g.208127.CDS.1387 or (g.208127.CDS.5751 or g.208127.CDS.5526) or (g.208127.CDS.5243 or g.208127.CDS.5065)

17. NADH dehydrogenase (menaquinone-8 & 0 protons)
   proton + Menaquinone 8 + Nicotinamide adenine dinucleotide - reduced => Menaquinol 8 + Nicotinamide adenine dinucleotide  (cytosol)
   Genes: g.208127.CDS.5506

18. Trimethylamine N-oxide reductase menaquinol 8 (extracellular)
   proton [extracellular space] + Menaquinol 8 [cytosol] + Trimethylamine N-oxide [extracellular space] <=> Water [extracellular space] + Menaquinone 8 [cytosol] + trimethylamine [extracellular space]
   Genes: g.208127.CDS.2758

19. biomass489
   0.0030965 10-Formyltetrahydrofolate + 0.0030965 2-Demethylmenaquinone 8 + 0.0030965 5-Methyltetrahydrofolate + 0.0030965 acyl carrier protein + 0.025011 Peptidoglycan polymer (n subunits) + 0.0030965 Adenosylcobalamin + 0.42793 L-alanine + 0.0030965 S-Adenosyl-L-methionine + 0.2467 L-argininium(1+) + 0.20083 L-asparagine + 0.20083 L-aspartate(1-) + 40.1102 ATP + 0.0030965 calcium(2+) + 0.0030965 Chloride + 0.010648 cardiolipin (tetraoctadecanoyl, n-C18:0) + 0.010648 cardiolipin (14-methyl-hexadecanoyl, anteiso-C17) + 0.010648 cardiolipin (15-methyl-hexadecanoyl, iso-C17) + 0.0030965 Coenzyme A + 0.0030965 Co2+ + 0.025011 core oligosaccharide lipid A + 0.084104 CTP + 0.0030965 Cu2+ + 0.076146 L-cysteine + 0.010401 dATP + 0.021634 dCTP + 0.021634 dGTP + DNA replication + 0.010401 dTTP + 0.0030965 Flavin adenine dinucleotide oxidized + 0.0030965 Fe2+ + 0.0030965 Fe3+ + 0.21909 L-glutamine + 0.21909 L-glutamate(1-) + 0.50987 Glycine + 0.0030965 Reduced glutathione + 0.13541 GTP + 35.5403 Water + 0.079264 L-histidine + 0.2418 L-isoleucine + 0.0030965 potassium + 0.37539 L-leucine + 0.28544 L-lysinium(1+) + 0.1278 L-methionine + 0.0030965 magnesium + 0.0030965 Mn2+ + 0.0030965 Menaquinone 8 + 0.0030965 Nicotinamide adenine dinucleotide + 0.0030965 Nicotinamide adenine dinucleotide phosphate + 0.010648 phosphatidylethanolamine (dioctadecanoyl, n-C18:0) + 0.010648 Phosphatidylethanolamine (14-methyl-hexadecanoyl, anteiso-C17) + 0.010648 Phosphatidylethanolamine (15-methyl-hexadecanoyl, iso-C17) + 0.010648 Phosphatidylglycerol (dioctadecanoyl, n-C18:0) + 0.010648 Phosphatidylglycerol (14-methyl-hexadecanoyl, anteiso-C17) + 0.010648 Phosphatidylglycerol (15-methyl-hexadecanoyl, iso-C17) + 0.15452 L-phenylalanine + 0.0030965 Protoheme + 0.18435 L-proline + Protein biosynthesis + 0.0030965 Putrescine + 0.0030965 Pyridoxal 5-phosphate + 0.0030965 Ubiquinone-8 + 0.0030965 Riboflavin + RNA transcription + 0.17946 L-serine + 0.0030965 Siroheme + 0.0030965 sulfate + 0.0030965 Spermidine + 0.0030965 5,6,7,8-Tetrahydrofolate + 0.0030965 Thiamine diphosphate + 0.21107 L-threonine + 0.047202 L-tryptophan + 0.12068 L-tyrosine + 0.025011 Undecaprenyl diphosphate + 0.090832 UTP + 0.35223 L-valine + 0.0030965 Zinc => 0.025011 Peptidoglycan polymer (n-1 subunits) + 40 ADP + 0.0030965 apoprotein + Produced biomass + 0.0030965 Cobinamide + 0.0030965 5,6-Dimethylbenzimidazole + 40 proton + 39.9969 hydrogenphosphate + 0.48459 Diphosphate  (cytosol)

20. Trimethylamine N-oxide reductase demethylmenaquinol 8 (extracellular)
   2-Demethylmenaquinol 8 [cytosol] + proton [extracellular space] + Trimethylamine N-oxide [extracellular space] <=> 2-Demethylmenaquinone 8 [cytosol] + Water [extracellular space] + trimethylamine [extracellular space]
   Genes: g.208127.CDS.2758

21. NADH dehydrogenase (demethylmenaquinone-8 & 0 protons)
   2-Demethylmenaquinone 8 + proton + Nicotinamide adenine dinucleotide - reduced => 2-Demethylmenaquinol 8 + Nicotinamide adenine dinucleotide  (cytosol)
   Genes: g.208127.CDS.5506

Genes: g.208127.CDS.927, g.208127.CDS.484, g.208127.CDS.120, g.208127.CDS.152, g.208127.CDS.267, g.208127.CDS.127, g.208127.CDS.728, g.208127.CDS.808, g.208127.CDS.870, g.208127.CDS.4980, g.208127.CDS.5611, g.208127.CDS.5890, g.208127.CDS.5896, g.208127.CDS.5751, g.208127.CDS.5526, g.208127.CDS.5243, g.208127.CDS.5065, g.208127.CDS.1306, g.208127.CDS.5270, g.208127.CDS.1791, g.208127.CDS.5830, g.208127.CDS.1387, g.208127.CDS.463, g.208127.CDS.915, g.208127.CDS.5157, g.208127.CDS.4998, g.208127.CDS.816, g.208127.CDS.745, g.208127.CDS.297, g.208127.CDS.472, g.208127.CDS.524, g.208127.CDS.279, g.208127.CDS.1424, g.208127.CDS.2731, g.208127.CDS.5506, g.208127.CDS.1148, g.208127.CDS.1157, g.208127.CDS.1415, g.208127.CDS.1319, g.208127.CDS.1681, g.208127.CDS.1277, g.208127.CDS.1024, g.208127.CDS.1738, g.208127.CDS.1301, g.208127.CDS.1184, g.208127.CDS.1478, g.208127.CDS.1075, g.208127.CDS.1118, g.208127.CDS.1883, g.208127.CDS.5438, g.208127.CDS.4935, g.208127.CDS.5130, g.208127.CDS.2758